workspaceWorkingMsiModel25Aug (franciscozorrilla/Chalmers-iGEM2018): Keratan sulfate biosynthesis
Organism: an organism or community that the file does not name
59 reactions.

1. HMR_7335, EC 2.4.99.6
   m01592c + m02323g -> m01590c + m02201g

2. HMR_7336
   m02201g + m03111c -> m02212g + m03106c

3. HMR_7337
   m02212g + m03107c -> m02223g + m03106c

4. HMR_7338
   m02223g + m03111c -> m02231g + m03106c

5. HMR_7339, EC 2.8.2.-
   m02231g + m02682c -> m02232g + m02681c

6. HMR_7340
   m02232g + m03107c -> m02233g + m03106c

7. HMR_7341
   m02233g + m03111c -> m02234g + m03106c

8. HMR_7342, EC 2.8.2.-
   m02234g + m02682c -> m02235g + m02681c

9. HMR_7343
   m02235g + m03107c -> m02236g + m03106c

10. HMR_7344
   m02236g + m03111c -> m02202g + m03106c

11. HMR_7345, EC 2.8.2.-
   m02202g + m02682c -> m02203g + m02681c

12. HMR_7346
   m02203g + m03107c -> m02204g + m03106c

13. HMR_7347
   m02204g + m03111c -> m02205g + m03106c

14. HMR_7348, EC 2.8.2.-
   m02205g + m02682c -> m02206g + m02681c

15. HMR_7349
   m02206g + m03107c -> m02207g + m03106c

16. HMR_7350
   m02207g + m03111c -> m02208g + m03106c

17. HMR_7351, EC 2.8.2.-
   m02208g + m02682c -> m02209g + m02681c

18. HMR_7352
   m02209g + m03107c -> m02210g + m03106c

19. HMR_7353
   m02210g + m03111c -> m02211g + m03106c

20. HMR_7354, EC 2.8.2.-
   m02211g + m02682c -> m02213g + m02681c

21. HMR_7355
   m02213g + m03107c -> m02214g + m03106c

22. HMR_7356
   m02214g + m03111c -> m02215g + m03106c

23. HMR_7357, EC 2.8.2.-
   m02215g + m02682c -> m02216g + m02681c

24. HMR_7358
   m02216g + m03107c -> m02217g + m03106c

25. HMR_7359
   m02217g + m03111c -> m02218g + m03106c

26. HMR_7360, EC 2.8.2.-
   m02218g + m02682c -> m02219g + m02681c

27. HMR_7361
   m02219g + m03107c -> m02220g + m03106c

28. HMR_7362
   m02220g + m03111c -> m02221g + m03106c

29. HMR_7363, EC 2.8.2.-
   m02221g + m02682c -> m02222g + m02681c

30. HMR_7364
   m02222g + m03107c -> m02224g + m03106c

31. HMR_7365
   m02224g + m03111c -> m02225g + m03106c

32. HMR_7366, EC 2.8.2.-
   m02225g + m02682c -> m02226g + m02681c

33. HMR_7367
   m02226g + m03107c -> m02227g + m03106c

34. HMR_7368
   m02227g + m03111c -> m02228g + m03106c

35. HMR_7369, EC 2.8.2.-
   m02228g + m02682c -> m02229g + m02681c

36. HMR_7370
   m02229g + m03107c -> m02230g + m03106c

37. HMR_7371, EC 2.8.2.17, 2.8.2.21
   m02230g + m02682c -> m02278g + m02681c

38. HMR_7442, EC 2.4.99.4
   m01592c + m01607g -> m01590c + m02304g

39. HMR_7443
   m02304g + m03107c -> m02306g + m03106c

40. HMR_7444
   m02306g + m03111c -> m02307g + m03106c

41. HMR_7445
   m02307g + m03107c -> m02308g + m03106c

42. HMR_7446
   m02308g + m03111c -> m02309g + m03106c

43. HMR_7447, EC 2.8.2.-
   m02309g + m02682c -> m02310g + m02681c

44. HMR_7448
   m02310g + m03107c -> m02311g + m03106c

45. HMR_7449
   m02311g + m03111c -> m02312g + m03106c

46. HMR_7450, EC 2.8.2.-
   m02312g + m02682c -> m02313g + m02681c

47. HMR_7451
   m02313g + m03107c -> m02305g + m03106c

48. HMR_7452, EC 2.8.2.17, 2.8.2.21
   m02305g + m02682c -> m02288g + m02681c

49. HMR_7471
   m01609g + 2 m03107c -> m02289g + 2 m03106c

50. HMR_7472, EC 2.4.99.4
   m01592c + m02289g -> m01590c + m02291g

51. HMR_7473
   m02291g + m03111c -> m02292g + m03106c

52. HMR_7474
   m02292g + m03107c -> m02293g + m03106c

53. HMR_7475
   m02293g + m03111c -> m02294g + m03106c

54. HMR_7476, EC 2.8.2.-
   m02294g + m02682c -> m02295g + m02681c

55. HMR_7477
   m02295g + m03107c -> m02296g + m03106c

56. HMR_7478
   m02296g + m03111c -> m02297g + m03106c

57. HMR_7479, EC 2.8.2.-
   m02297g + m02682c -> m02298g + m02681c

58. HMR_7480
   m02298g + m03107c -> m02290g + m03106c

59. HMR_7481, EC 2.8.2.17, 2.8.2.21
   m02290g + m02682c -> m02303g + m02681c